One subsystem of blankName (saracardoso/Metabolic_Models), a genome-scale metabolic model of Homo sapiens: 32 reactions and 15 genes.

1. MAR02305, EC 2.3.1.199
   H+ + malonyl-CoA + oleoyl-CoA -> 3-oxo-11-cis-eicosenoyl-CoA + CO2 + CoA  (cytosol)
   Genes: ELOVL5 or ELOVL1 or ELOVL4 or ELOVL3 or ELOVL7 or ELOVL6 or ELOVL2
   Evidence: PMID 10970790
   MetaNetX MNXR103830

2. MAR02307, EC 1.1.1.330
   3-oxo-11-cis-eicosenoyl-CoA + H+ + NADPH -> 3(S)-hydroxy-11-cis-eicosenoyl-CoA + NADP+  (cytosol)
   Genes: HSD17B12
   Evidence: PMID 10970790
   MetaNetX MNXR103833

3. MAR02309, EC 4.2.1.134
   3(S)-hydroxy-11-cis-eicosenoyl-CoA -> H2O + trans,cis-2,11-eicosadienoyl-CoA  (cytosol)
   Genes: HACD3 or HIGD2A or HACD1 or HACD4 or HACD2
   Evidence: PMID 10970790
   MetaNetX MNXR103834

4. MAR02311, EC 1.3.1.93
   H+ + NADPH + trans,cis-2,11-eicosadienoyl-CoA -> (11Z)-eicosenoyl-CoA + NADP+  (cytosol)
   Genes: TECR or TECRL
   Evidence: PMID 10970790
   MetaNetX MNXR103835

5. MAR02315, EC 2.3.1.199
   (11Z)-eicosenoyl-CoA + H+ + malonyl-CoA -> 3-oxo-13cis-docosenoyl-CoA + CO2 + CoA  (cytosol)
   Genes: ELOVL5 or ELOVL1 or ELOVL4 or ELOVL3 or ELOVL7 or ELOVL6 or ELOVL2
   Evidence: PMID 10970790
   MetaNetX MNXR103831

6. MAR02317, EC 1.1.1.330
   3-oxo-13cis-docosenoyl-CoA + H+ + NADPH -> 3(S)-hydroxy-13-cis-docosenoyl-CoA + NADP+  (cytosol)
   Genes: HSD17B12
   Evidence: PMID 10970790
   MetaNetX MNXR103836

7. MAR02319, EC 4.2.1.134
   3(S)-hydroxy-13-cis-docosenoyl-CoA -> H2O + trans,cis-2,13-docosadienoyl-CoA  (cytosol)
   Genes: HACD3 or HIGD2A or HACD1 or HACD4 or HACD2
   Evidence: PMID 10970790
   MetaNetX MNXR103837

8. MAR02321, EC 1.3.1.93
   H+ + NADPH + trans,cis-2,13-docosadienoyl-CoA -> (13Z)-docosenoyl-CoA + NADP+  (cytosol)
   Genes: TECR or TECRL
   Evidence: PMID 10970790
   MetaNetX MNXR103838

9. MAR02324, EC 2.3.1.199
   (13Z)-docosenoyl-CoA + H+ + malonyl-CoA -> 3-oxo-cis-15-tetracosaenoyl-CoA + CO2 + CoA  (cytosol)
   Genes: ELOVL5 or ELOVL1 or ELOVL4 or ELOVL3 or ELOVL7 or ELOVL6 or ELOVL2
   Evidence: PMID 10970790
   MetaNetX MNXR103832

10. MAR02326, EC 1.1.1.330
   3-oxo-cis-15-tetracosaenoyl-CoA + H+ + NADPH -> 3(S)-hydroxy-cis-15-tetracosaenoyl-CoA + NADP+  (cytosol)
   Genes: HSD17B12
   Evidence: PMID 10970790
   MetaNetX MNXR103840

11. MAR02328, EC 4.2.1.134
   3(S)-hydroxy-cis-15-tetracosaenoyl-CoA -> H2O + trans,cis-2,15-tetracosadienoyl-CoA  (cytosol)
   Genes: HACD3 or HIGD2A or HACD1 or HACD4 or HACD2
   Evidence: PMID 10970790
   MetaNetX MNXR103841

12. MAR02330, EC 1.3.1.93
   H+ + NADPH + trans,cis-2,15-tetracosadienoyl-CoA -> (15Z)-tetracosenoyl-CoA + NADP+  (cytosol)
   Genes: TECR or TECRL
   Evidence: PMID 10970790
   MetaNetX MNXR103842

13. MAR02332, EC 2.3.1.199
   (15Z)-tetracosenoyl-CoA + H+ + malonyl-CoA -> 3-oxo-hexacosenoyl-CoA + CO2 + CoA  (cytosol)
   Genes: ELOVL5 or ELOVL1 or ELOVL4 or ELOVL3 or ELOVL7 or ELOVL6 or ELOVL2
   Evidence: PMID 10970790

14. MAR02334, EC 1.1.1.330
   3-oxo-hexacosenoyl-CoA + H+ + NADPH -> 3(S)-hydroxy-hexacosenoyl-CoA + NADP+  (cytosol)
   Genes: HSD17B12
   Evidence: PMID 10970790

15. MAR02336, EC 4.2.1.134
   3(S)-hydroxy-hexacosenoyl-CoA -> H2O + trans,cis-2,17-hexacosadienoyl-CoA  (cytosol)
   Genes: HACD3 or HIGD2A or HACD1 or HACD4 or HACD2
   Evidence: PMID 10970790

16. MAR02338, EC 1.3.1.93
   H+ + NADPH + trans,cis-2,17-hexacosadienoyl-CoA -> hexacosenoyl-CoA + NADP+  (cytosol)
   Genes: TECR or TECRL
   Evidence: PMID 10970790

17. MAR02342, EC 2.3.1.199
   cis-vaccenoyl-CoA + H+ + malonyl-CoA -> 3-oxo-13-cis-eicosenoyl-CoA + CO2 + CoA  (cytosol)
   Genes: ELOVL5 or ELOVL1 or ELOVL4 or ELOVL3 or ELOVL7 or ELOVL6 or ELOVL2
   Evidence: PMID 10970790

18. MAR02343, EC 1.1.1.330
   3-oxo-13-cis-eicosenoyl-CoA + H+ + NADPH -> 3(S)-hydroxy-13-cis-eicosenoyl-CoA + NADP+  (cytosol)
   Genes: HSD17B12
   Evidence: PMID 10970790

19. MAR02344, EC 4.2.1.134
   3(S)-hydroxy-13-cis-eicosenoyl-CoA -> H2O + trans,cis-2,13-eicosadienoyl-CoA  (cytosol)
   Genes: HACD3 or HIGD2A or HACD1 or HACD4 or HACD2
   Evidence: PMID 10970790

20. MAR02345, EC 1.3.1.93
   H+ + NADPH + trans,cis-2,13-eicosadienoyl-CoA -> (13Z)-eicosenoyl-CoA + NADP+  (cytosol)
   Genes: TECR or TECRL
   Evidence: PMID 10970790

21. MAR02347, EC 2.3.1.199
   (7Z)-octadecenoyl-CoA + H+ + malonyl-CoA -> 3-oxo-9-cis-eicosenoyl-CoA + CO2 + CoA  (cytosol)
   Genes: ELOVL5 or ELOVL1 or ELOVL4 or ELOVL3 or ELOVL7 or ELOVL6 or ELOVL2
   Evidence: PMID 10970790

22. MAR02348, EC 1.1.1.330
   3-oxo-9-cis-eicosenoyl-CoA + H+ + NADPH -> 3(S)-hydroxy-9-cis-eicosenoyl-CoA + NADP+  (cytosol)
   Genes: HSD17B12
   Evidence: PMID 10970790

23. MAR02349, EC 4.2.1.134
   3(S)-hydroxy-9-cis-eicosenoyl-CoA -> H2O + trans,cis-2,9-eicosadienoyl-CoA  (cytosol)
   Genes: HACD3 or HIGD2A or HACD1 or HACD4 or HACD2
   Evidence: PMID 10970790

24. MAR02350, EC 1.3.1.93
   H+ + NADPH + trans,cis-2,9-eicosadienoyl-CoA -> 9-eicosenoyl-CoA + NADP+  (cytosol)
   Genes: TECR or TECRL
   Evidence: PMID 10970790

25. MAR02353, EC 2.3.1.199
   9-eicosenoyl-CoA + H+ + malonyl-CoA -> 3-oxo-11cis-docosenoyl-CoA + CO2 + CoA  (cytosol)
   Genes: ELOVL5 or ELOVL1 or ELOVL4 or ELOVL3 or ELOVL7 or ELOVL6 or ELOVL2
   Evidence: PMID 10970790

26. MAR02354, EC 1.1.1.330
   3-oxo-11cis-docosenoyl-CoA + H+ + NADPH -> 3(S)-hydroxy-11-cis-docosenoyl-CoA + NADP+  (cytosol)
   Genes: HSD17B12
   Evidence: PMID 10970790

27. MAR02355, EC 4.2.1.134
   3(S)-hydroxy-11-cis-docosenoyl-CoA -> H2O + trans,cis-2,11-docosadienoyl-CoA  (cytosol)
   Genes: HACD3 or HIGD2A or HACD1 or HACD4 or HACD2
   Evidence: PMID 10970790

28. MAR02356, EC 1.3.1.93
   H+ + NADPH + trans,cis-2,11-docosadienoyl-CoA -> (11Z)-docosenoyl-CoA + NADP+  (cytosol)
   Genes: TECR or TECRL
   Evidence: PMID 10970790

29. MAR02361, EC 2.3.1.199
   (6Z,9Z)-octadecadienoyl-CoA + H+ + malonyl-CoA -> 3-oxo-eicosadienoyl-CoA + CO2 + CoA  (cytosol)
   Genes: ELOVL5 or ELOVL1 or ELOVL4 or ELOVL3 or ELOVL7 or ELOVL6 or ELOVL2
   Evidence: PMID 10970790

30. MAR02362, EC 1.1.1.330
   3-oxo-eicosadienoyl-CoA + H+ + NADPH -> 3(S)-hydroxy-3-oxo-eicosadienoyl-CoA + NADP+  (cytosol)
   Genes: HSD17B12
   Evidence: PMID 10970790

31. MAR02363, EC 4.2.1.134
   3(S)-hydroxy-3-oxo-eicosadienoyl-CoA -> H2O + trans,cis-2,8,11-eicosatrienoyl-CoA  (cytosol)
   Genes: HACD3 or HIGD2A or HACD1 or HACD4 or HACD2
   Evidence: PMID 10970790

32. MAR02364, EC 1.3.1.93
   H+ + NADPH + trans,cis-2,8,11-eicosatrienoyl-CoA -> (8Z,11Z)-eicosadienoyl-CoA + NADP+  (cytosol)
   Genes: TECR or TECRL
   Evidence: PMID 10970790

Genes: ELOVL5, ELOVL1, ELOVL4, ELOVL3, ELOVL7, ELOVL6, ELOVL2, HSD17B12, HACD3, HIGD2A, HACD1, HACD4, HACD2, TECR, TECRL

Subsystem: Fatty acid biosynthesis (unsaturated)